One subsystem of KBase model GCF_000025225.2, a genome-scale metabolic model of Mageeibacillus indolicus UPII9-5: 5 reactions and 3 genes.
The model file names no subsystems; reactions are grouped by the subsystem or pathway that their identifiers have in BiGG, VMH, KEGG or MetaCyc, so a group may be only a fragment of its pathway.

1. 5,10-methylenetetrahydrofolate:NADP+ oxidoreductase, EC 1.5.1.5
   NADP + 5-10-Methylenetetrahydrofolate ⇌ NADPH + 5-10-Methenyltetrahydrofolate  (cytosol)
   Genes: HMPREF0868_RS05220
   KEGG R01220

2. 5,10-Methenyltetrahydrofolate 5-hydrolase(decyclizing), EC 3.5.4.9
   H2O + 5-10-Methenyltetrahydrofolate ⇌ H+ + 10-Formyltetrahydrofolate  (cytosol)
   Genes: HMPREF0868_RS04555 or HMPREF0868_RS05220
   KEGG R01655

3. Formate:tetrahydrofolate ligase (ADP-forming), EC 6.3.4.3
   ATP + Formate + Tetrahydrofolate ⇌ ADP + Phosphate + 10-Formyltetrahydrofolate  (cytosol)
   Genes: HMPREF0868_RS04555
   KEGG R00943

4. 5,6,7,8-Tetrahydrofolate:NADP+ oxidoreductase, EC 1.5.1.3
   NADP + Tetrahydrofolate ⇌ NADPH + H+ + Dihydrofolate  (cytosol)
   Genes: HMPREF0868_RS04380
   KEGG R00939

5. Dihydrofolate:NADP+ oxidoreductase, EC 1.5.1.3
   NADP + Dihydrofolate ⇌ NADPH + H+ + Folate  (cytosol)
   Genes: HMPREF0868_RS04380
   KEGG R02236

Subsystem: One carbon pool by folate